A KEGG organism pathway
Organism: Candidatus Thiocaldithrix dubininis (Prokaryotes > Bacteria > other Gammaproteobacteria > Thiocaldithrix) (part 1 of 6)
Projected from a reference pathway through KEGG orthologs, so not all of it need apply to this organism.

Reaction sequence 1:
1) Acetyl-[acyl-carrier protein] + Malonyl-[acyl-carrier protein] <=> Acetoacetyl-[acp]. Acetyl-[acyl-carrier protein] + Malonyl-[acyl-carrier protein] <=> Acetoacetyl-[acp] + CO2 + Acyl-carrier protein (R04355, EC 2.3.1.179). Catalysed by 3-oxoacyl-[acyl-carrier-protein] synthase II: fabF (QJT80_06975).
2) Acetoacetyl-[acp] <=> (3R)-3-Hydroxybutanoyl-[acyl-carrier protein]. (3R)-3-Hydroxybutanoyl-[acyl-carrier protein] + NADP+ <=> Acetoacetyl-[acp] + NADPH + H+ (R04533, EC 1.1.1.100). Catalysed by 3-oxoacyl-[acyl-carrier protein] reductase: fabG (QJT80_06965).
3) (3R)-3-Hydroxybutanoyl-[acyl-carrier protein] <=> But-2-enoyl-[acyl-carrier protein]. (3R)-3-Hydroxybutanoyl-[acyl-carrier protein] <=> But-2-enoyl-[acyl-carrier protein] + H2O (R04428, EC 4.2.1.59). Catalysed by 3-hydroxyacyl-[acyl-carrier protein] dehydratase / trans-2-decenoyl-[acyl-carrier protein] isomerase: fabA (QJT80_14430); 3-hydroxyacyl-[acyl-carrier-protein] dehydratase: fabZ (QJT80_06290).
4) But-2-enoyl-[acyl-carrier protein] <=> Butyryl-[acp]. Butyryl-[acp] + NAD+ <=> But-2-enoyl-[acyl-carrier protein] + NADH + H+ (R04429, EC 1.3.1.9). Catalysed by enoyl-[acyl-carrier protein] reductase I: QJT80_03395. Alternatively: Butyryl-[acp] + NADP+ <=> But-2-enoyl-[acyl-carrier protein] + NADPH + H+ (R04430, EC 1.3.1.10). Catalysed by enoyl-[acyl-carrier protein] reductase I: QJT80_03395.
5) Butyryl-[acp] + Malonyl-[acyl-carrier protein] <=> 3-Oxohexanoyl-[acp]. Butyryl-[acp] + Malonyl-[acyl-carrier protein] <=> 3-Oxohexanoyl-[acp] + CO2 + Acyl-carrier protein (R04952, EC 2.3.1.179). Catalysed by 3-oxoacyl-[acyl-carrier-protein] synthase II: fabF.
6) 3-Oxohexanoyl-[acp] <=> (3R)-3-Hydroxyhexanoyl-[acyl-carrier protein]. (3R)-3-Hydroxyhexanoyl-[acyl-carrier protein] + NADP+ <=> 3-Oxohexanoyl-[acp] + NADPH + H+ (R04953, EC 1.1.1.100). Catalysed by 3-oxoacyl-[acyl-carrier protein] reductase: fabG.
7) (3R)-3-Hydroxyhexanoyl-[acyl-carrier protein] <=> trans-Hex-2-enoyl-[acp]. (3R)-3-Hydroxyhexanoyl-[acyl-carrier protein] <=> trans-Hex-2-enoyl-[acp] + H2O (R04954, EC 4.2.1.59). Catalysed by 3-hydroxyacyl-[acyl-carrier protein] dehydratase / trans-2-decenoyl-[acyl-carrier protein] isomerase: fabA; 3-hydroxyacyl-[acyl-carrier-protein] dehydratase: fabZ.
8) trans-Hex-2-enoyl-[acp] <=> Hexanoyl-[acp]. Hexanoyl-[acp] + NAD+ <=> trans-Hex-2-enoyl-[acp] + NADH + H+ (R04955, EC 1.3.1.9). Catalysed by enoyl-[acyl-carrier protein] reductase I: QJT80_03395. Alternatively: Hexanoyl-[acp] + NADP+ <=> trans-Hex-2-enoyl-[acp] + NADPH + H+ (R04956, EC 1.3.1.10). Catalysed by enoyl-[acyl-carrier protein] reductase I: QJT80_03395.
9) Hexanoyl-[acp] + Malonyl-[acyl-carrier protein] <=> 3-Oxooctanoyl-[acp]. Hexanoyl-[acp] + Malonyl-[acyl-carrier protein] <=> 3-Oxooctanoyl-[acp] + CO2 + Acyl-carrier protein (R04957, EC 2.3.1.179). Catalysed by 3-oxoacyl-[acyl-carrier-protein] synthase II: fabF.
10) 3-Oxooctanoyl-[acp] <=> (3R)-3-Hydroxyoctanoyl-[acyl-carrier protein]. (3R)-3-Hydroxyoctanoyl-[acyl-carrier protein] + NADP+ <=> 3-Oxooctanoyl-[acp] + NADPH + H+ (R04536, EC 1.1.1.100). Catalysed by 3-oxoacyl-[acyl-carrier protein] reductase: fabG.
11) (3R)-3-Hydroxyoctanoyl-[acyl-carrier protein] <=> trans-Oct-2-enoyl-[acp]. (3R)-3-Hydroxyoctanoyl-[acyl-carrier protein] <=> trans-Oct-2-enoyl-[acp] + H2O (R04537, EC 4.2.1.59). Catalysed by 3-hydroxyacyl-[acyl-carrier protein] dehydratase / trans-2-decenoyl-[acyl-carrier protein] isomerase: fabA; 3-hydroxyacyl-[acyl-carrier-protein] dehydratase: fabZ.
12) trans-Oct-2-enoyl-[acp] <=> Octanoyl-[acp]. Octanoyl-[acp] + NAD+ <=> trans-Oct-2-enoyl-[acp] + NADH + H+ (R04958, EC 1.3.1.9). Catalysed by enoyl-[acyl-carrier protein] reductase I: QJT80_03395. Alternatively: Octanoyl-[acp] + NADP+ <=> trans-Oct-2-enoyl-[acp] + NADPH + H+ (R04959, EC 1.3.1.10). Catalysed by enoyl-[acyl-carrier protein] reductase I: QJT80_03395.
13) Octanoyl-[acp] + Malonyl-[acyl-carrier protein] <=> 3-Oxodecanoyl-[acp]. Octanoyl-[acp] + Malonyl-[acyl-carrier protein] <=> 3-Oxodecanoyl-[acp] + CO2 + Acyl-carrier protein (R04960, EC 2.3.1.179). Catalysed by 3-oxoacyl-[acyl-carrier-protein] synthase II: fabF.
14) 3-Oxodecanoyl-[acp] <=> (3R)-3-Hydroxydecanoyl-[acyl-carrier protein]. (3R)-3-Hydroxydecanoyl-[acyl-carrier protein] + NADP+ <=> 3-Oxodecanoyl-[acp] + NADPH (R04534, EC 1.1.1.100). Catalysed by 3-oxoacyl-[acyl-carrier protein] reductase: fabG.
15) (3R)-3-Hydroxydecanoyl-[acyl-carrier protein] <=> trans-Dec-2-enoyl-[acp]. (3R)-3-Hydroxydecanoyl-[acyl-carrier protein] <=> trans-Dec-2-enoyl-[acp] + H2O (R04535, EC 4.2.1.59). Catalysed by 3-hydroxyacyl-[acyl-carrier protein] dehydratase / trans-2-decenoyl-[acyl-carrier protein] isomerase: fabA; 3-hydroxyacyl-[acyl-carrier-protein] dehydratase: fabZ.
16) trans-Dec-2-enoyl-[acp] <=> Decanoyl-[acp]. Decanoyl-[acp] + NAD+ <=> trans-Dec-2-enoyl-[acp] + NADH + H+ (R04961, EC 1.3.1.9). Catalysed by enoyl-[acyl-carrier protein] reductase I: QJT80_03395. Alternatively: Decanoyl-[acp] + NADP+ <=> trans-Dec-2-enoyl-[acp] + NADPH + H+ (R04962, EC 1.3.1.10). Catalysed by enoyl-[acyl-carrier protein] reductase I: QJT80_03395.
17) Decanoyl-[acp] + Malonyl-[acyl-carrier protein] <=> 3-Oxododecanoyl-[acp]. Decanoyl-[acp] + Malonyl-[acyl-carrier protein] <=> 3-Oxododecanoyl-[acp] + CO2 + Acyl-carrier protein (R04963, EC 2.3.1.179). Catalysed by 3-oxoacyl-[acyl-carrier-protein] synthase II: fabF.
18) 3-Oxododecanoyl-[acp] <=> (3R)-3-Hydroxydodecanoyl-[acyl-carrier protein]. (3R)-3-Hydroxydodecanoyl-[acyl-carrier protein] + NADP+ <=> 3-Oxododecanoyl-[acp] + NADPH + H+ (R04964, EC 1.1.1.100). Catalysed by 3-oxoacyl-[acyl-carrier protein] reductase: fabG.
19) (3R)-3-Hydroxydodecanoyl-[acyl-carrier protein] <=> trans-Dodec-2-enoyl-[acp]. (3R)-3-Hydroxydodecanoyl-[acyl-carrier protein] <=> trans-Dodec-2-enoyl-[acp] + H2O (R04965, EC 4.2.1.59). Catalysed by 3-hydroxyacyl-[acyl-carrier protein] dehydratase / trans-2-decenoyl-[acyl-carrier protein] isomerase: fabA; 3-hydroxyacyl-[acyl-carrier-protein] dehydratase: fabZ.
20) trans-Dodec-2-enoyl-[acp] <=> Dodecanoyl-[acyl-carrier protein]. Dodecanoyl-[acyl-carrier protein] + NAD+ <=> trans-Dodec-2-enoyl-[acp] + NADH + H+ (R04724, EC 1.3.1.9). Catalysed by enoyl-[acyl-carrier protein] reductase I: QJT80_03395. Alternatively: Dodecanoyl-[acyl-carrier protein] + NADP+ <=> trans-Dodec-2-enoyl-[acp] + NADPH + H+ (R04725, EC 1.3.1.10). Catalysed by enoyl-[acyl-carrier protein] reductase I: QJT80_03395.
21) Dodecanoyl-[acyl-carrier protein] + Malonyl-[acyl-carrier protein] <=> 3-Oxotetradecanoyl-[acp]. Dodecanoyl-[acyl-carrier protein] + Malonyl-[acyl-carrier protein] <=> 3-Oxotetradecanoyl-[acp] + CO2 + Acyl-carrier protein (R04726, EC 2.3.1.179). Catalysed by 3-oxoacyl-[acyl-carrier-protein] synthase II: fabF.
22) 3-Oxotetradecanoyl-[acp] <=> (3R)-3-Hydroxytetradecanoyl-[acyl-carrier protein]. (3R)-3-Hydroxytetradecanoyl-[acyl-carrier protein] + NADP+ <=> 3-Oxotetradecanoyl-[acp] + NADPH + H+ (R04566, EC 1.1.1.100). Catalysed by 3-oxoacyl-[acyl-carrier protein] reductase: fabG.
23) (3R)-3-Hydroxytetradecanoyl-[acyl-carrier protein] <=> trans-Tetradec-2-enoyl-[acp]. (3R)-3-Hydroxytetradecanoyl-[acyl-carrier protein] <=> trans-Tetradec-2-enoyl-[acp] + H2O (R04568, EC 4.2.1.59). Catalysed by 3-hydroxyacyl-[acyl-carrier protein] dehydratase / trans-2-decenoyl-[acyl-carrier protein] isomerase: fabA; 3-hydroxyacyl-[acyl-carrier-protein] dehydratase: fabZ.
24) trans-Tetradec-2-enoyl-[acp] <=> Tetradecanoyl-[acp]. Tetradecanoyl-[acp] + NAD+ <=> trans-Tetradec-2-enoyl-[acp] + NADH + H+ (R04966, EC 1.3.1.9). Catalysed by enoyl-[acyl-carrier protein] reductase I: QJT80_03395. Alternatively: Tetradecanoyl-[acp] + NADP+ <=> trans-Tetradec-2-enoyl-[acp] + NADPH + H+ (R04967, EC 1.3.1.10). Catalysed by enoyl-[acyl-carrier protein] reductase I: QJT80_03395.
25) Tetradecanoyl-[acp] + Malonyl-[acyl-carrier protein] <=> 3-Oxohexadecanoyl-[acp]. Tetradecanoyl-[acp] + Malonyl-[acyl-carrier protein] <=> 3-Oxohexadecanoyl-[acp] + CO2 + Acyl-carrier protein (R04968, EC 2.3.1.179). Catalysed by 3-oxoacyl-[acyl-carrier-protein] synthase II: fabF.
26) 3-Oxohexadecanoyl-[acp] <=> (3R)-3-Hydroxypalmitoyl-[acyl-carrier protein]. (3R)-3-Hydroxypalmitoyl-[acyl-carrier protein] + NADP+ <=> 3-Oxohexadecanoyl-[acp] + NADPH + H+ (R04543, EC 1.1.1.100). Catalysed by 3-oxoacyl-[acyl-carrier protein] reductase: fabG.
27) (3R)-3-Hydroxypalmitoyl-[acyl-carrier protein] <=> trans-Hexadec-2-enoyl-[acp]. (3R)-3-Hydroxypalmitoyl-[acyl-carrier protein] <=> trans-Hexadec-2-enoyl-[acp] + H2O (R04544, EC 4.2.1.59). Catalysed by 3-hydroxyacyl-[acyl-carrier protein] dehydratase / trans-2-decenoyl-[acyl-carrier protein] isomerase: fabA; 3-hydroxyacyl-[acyl-carrier-protein] dehydratase: fabZ.
28) trans-Hexadec-2-enoyl-[acp] <=> Hexadecanoyl-[acp]. Hexadecanoyl-[acp] + NAD+ <=> trans-Hexadec-2-enoyl-[acp] + NADH + H+ (R04969, EC 1.3.1.9). Catalysed by enoyl-[acyl-carrier protein] reductase I: QJT80_03395. Alternatively: Hexadecanoyl-[acp] + NADP+ <=> trans-Hexadec-2-enoyl-[acp] + NADPH + H+ (R04970, EC 1.3.1.10). Catalysed by enoyl-[acyl-carrier protein] reductase I: QJT80_03395.

Reaction sequence 2 (genes listed for only part of it):
1) CO2 + D-Ribulose 1,5-bisphosphate <=> 3-Phospho-D-glycerate. D-Ribulose 1,5-bisphosphate + CO2 + H2O <=> 2 3-Phospho-D-glycerate (R00024, EC 4.1.1.39). Catalysed by ribulose-bisphosphate carboxylase large chain: QJT80_11055.
2) 3-Phospho-D-glycerate <=> 3-Phospho-D-glyceroyl phosphate. ATP + 3-Phospho-D-glycerate <=> ADP + 3-Phospho-D-glyceroyl phosphate (R01512, EC 2.7.2.3). Catalysed by phosphoglycerate kinase: QJT80_15370.
3) 3-Phospho-D-glyceroyl phosphate <=> D-Glyceraldehyde 3-phosphate. D-Glyceraldehyde 3-phosphate + Orthophosphate + NAD+ <=> 3-Phospho-D-glyceroyl phosphate + NADH + H+ (R01061, EC 1.2.1.12). Catalysed by glyceraldehyde 3-phosphate dehydrogenase (phosphorylating): gap (QJT80_15365).
4) D-Glyceraldehyde 3-phosphate <=> Glycerone phosphate (R01015, EC 5.3.1.1). Catalysed by triosephosphate isomerase (TIM): tpiA (QJT80_11270).
5) D-Glyceraldehyde 3-phosphate + Glycerone phosphate <=> D-Fructose 1,6-bisphosphate. D-Fructose 1,6-bisphosphate <=> Glycerone phosphate + D-Glyceraldehyde 3-phosphate (R01068, EC 4.1.2.13). Catalysed by fructose-bisphosphate aldolase, class II: fba (QJT80_15380).
6) D-Fructose 1,6-bisphosphate <=> D-Fructose 6-phosphate. D-Fructose 1,6-bisphosphate + H2O <=> D-Fructose 6-phosphate + Orthophosphate (R00762, EC 3.1.3.11). Catalysed by fructose-1,6-bisphosphatase I: QJT80_12875.
7) D-Fructose 6-phosphate + D-Glyceraldehyde 3-phosphate <=> D-Erythrose 4-phosphate + D-Xylulose 5-phosphate (R01067, EC 2.2.1.1). Catalysed by transketolase: tkt (QJT80_15360).
8) D-Erythrose 4-phosphate + Glycerone phosphate <=> Sedoheptulose 1,7-bisphosphate. Sedoheptulose 1,7-bisphosphate <=> Glycerone phosphate + D-Erythrose 4-phosphate (R01829, EC 4.1.2.13). Catalysed by fructose-bisphosphate aldolase, class II: fba.
9) From the product of step 7: D-Erythrose 4-phosphate + D-Fructose 6-phosphate <=> Sedoheptulose 7-phosphate + D-Glyceraldehyde 3-phosphate. Sedoheptulose 7-phosphate + D-Glyceraldehyde 3-phosphate <=> D-Erythrose 4-phosphate + D-Fructose 6-phosphate (R08575, EC 2.2.1.2). Catalysed by transaldolase: fsa (QJT80_10520).
10) From the product of step 8: Sedoheptulose 1,7-bisphosphate <=> Sedoheptulose 7-phosphate. Reaction R01845. No gene is listed for this step.
11) Sedoheptulose 7-phosphate + D-Glyceraldehyde 3-phosphate <=> D-Ribose 5-phosphate + D-Xylulose 5-phosphate (R01641, EC 2.2.1.1). Catalysed by transketolase: tkt.
12) D-Ribose 5-phosphate <=> D-Ribulose 5-phosphate (R01056, EC 5.3.1.6). Catalysed by ribose 5-phosphate isomerase A: rpiA (QJT80_02995).
13) From the product of step 11: D-Xylulose 5-phosphate <=> D-Ribulose 5-phosphate. D-Ribulose 5-phosphate <=> D-Xylulose 5-phosphate (R01529, EC 5.1.3.1). Catalysed by ribulose-phosphate 3-epimerase: rpe (QJT80_09965).
14) D-Ribulose 5-phosphate <=> D-Ribulose 1,5-bisphosphate. ATP + D-Ribulose 5-phosphate <=> ADP + D-Ribulose 1,5-bisphosphate (R01523, EC 2.7.1.19). Catalysed by phosphoribulokinase: QJT80_00755, QJT80_08750.

Reaction sequence 3:
1) 5-Phospho-alpha-D-ribose 1-diphosphate + L-Glutamine <=> 5-Phosphoribosylamine. 5-Phosphoribosylamine + Diphosphate + L-Glutamate <=> L-Glutamine + 5-Phospho-alpha-D-ribose 1-diphosphate + H2O (R01072, EC 2.4.2.14). Catalysed by amidophosphoribosyltransferase: purF (QJT80_03115).
2) 5-Phosphoribosylamine <=> 5'-Phosphoribosylglycinamide. ATP + 5-Phosphoribosylamine + Glycine <=> ADP + Orthophosphate + 5'-Phosphoribosylglycinamide (R04144, EC 6.3.4.13). Catalysed by phosphoribosylamine---glycine ligase: purD (QJT80_12815).
3) 5'-Phosphoribosylglycinamide <=> 5'-Phosphoribosyl-N-formylglycinamide. 10-Formyltetrahydrofolate + 5'-Phosphoribosylglycinamide <=> Tetrahydrofolate + 5'-Phosphoribosyl-N-formylglycinamide (R04325, EC 2.1.2.2). Catalysed by phosphoribosylglycinamide formyltransferase 1: purN (QJT80_06730). Alternatively: Formate + ATP + 5'-Phosphoribosylglycinamide <=> ADP + Orthophosphate + 5'-Phosphoribosyl-N-formylglycinamide (R06974, EC 6.3.1.21). Catalysed by phosphoribosylglycinamide formyltransferase 2: purT (QJT80_00225).
4) 5'-Phosphoribosyl-N-formylglycinamide <=> 2-(Formamido)-N1-(5'-phosphoribosyl)acetamidine. ATP + 5'-Phosphoribosyl-N-formylglycinamide + L-Glutamine + H2O <=> ADP + Orthophosphate + 2-(Formamido)-N1-(5'-phosphoribosyl)acetamidine + L-Glutamate (R04463, EC 6.3.5.3). Catalysed by phosphoribosylformylglycinamidine synthase: purL (QJT80_09525).
5) 2-(Formamido)-N1-(5'-phosphoribosyl)acetamidine <=> Aminoimidazole ribotide. ATP + 2-(Formamido)-N1-(5'-phosphoribosyl)acetamidine <=> ADP + Orthophosphate + Aminoimidazole ribotide (R04208, EC 6.3.3.1). Catalysed by phosphoribosylformylglycinamidine cyclo-ligase: purM (QJT80_06735).
6) Aminoimidazole ribotide <=> 5-Carboxyamino-1-(5-phospho-D-ribosyl)imidazole. ATP + Aminoimidazole ribotide + HCO3- <=> ADP + Orthophosphate + 5-Carboxyamino-1-(5-phospho-D-ribosyl)imidazole (R07404, EC 6.3.4.18). Catalysed by 5-(carboxyamino)imidazole ribonucleotide synthase: QJT80_00605.
7) 5-Carboxyamino-1-(5-phospho-D-ribosyl)imidazole <=> 1-(5-Phospho-D-ribosyl)-5-amino-4-imidazolecarboxylate (R07405, EC 5.4.99.18). Catalysed by 5-(carboxyamino)imidazole ribonucleotide mutase: purE (QJT80_00600).
8) 1-(5-Phospho-D-ribosyl)-5-amino-4-imidazolecarboxylate <=> 1-(5'-Phosphoribosyl)-5-amino-4-(N-succinocarboxamide)-imidazole. ATP + 1-(5-Phospho-D-ribosyl)-5-amino-4-imidazolecarboxylate + L-Aspartate <=> ADP + Orthophosphate + 1-(5'-Phosphoribosyl)-5-amino-4-(N-succinocarboxamide)-imidazole (R04591, EC 6.3.2.6). Catalysed by phosphoribosylaminoimidazole-succinocarboxamide synthase: QJT80_00595.
9) 1-(5'-Phosphoribosyl)-5-amino-4-(N-succinocarboxamide)-imidazole <=> 1-(5'-Phosphoribosyl)-5-amino-4-imidazolecarboxamide. 1-(5'-Phosphoribosyl)-5-amino-4-(N-succinocarboxamide)-imidazole <=> Fumarate + 1-(5'-Phosphoribosyl)-5-amino-4-imidazolecarboxamide (R04559, EC 4.3.2.2). Catalysed by adenylosuccinate lyase: purB (QJT80_10375).
10) 1-(5'-Phosphoribosyl)-5-amino-4-imidazolecarboxamide <=> 1-(5'-Phosphoribosyl)-5-formamido-4-imidazolecarboxamide. 10-Formyltetrahydrofolate + 1-(5'-Phosphoribosyl)-5-amino-4-imidazolecarboxamide <=> Tetrahydrofolate + 1-(5'-Phosphoribosyl)-5-formamido-4-imidazolecarboxamide (R04560, EC 2.1.2.3). Catalysed by phosphoribosylaminoimidazolecarboxamide formyltransferase / IMP cyclohydrolase: purH (QJT80_10155).
11) 1-(5'-Phosphoribosyl)-5-formamido-4-imidazolecarboxamide <=> IMP. IMP + H2O <=> 1-(5'-Phosphoribosyl)-5-formamido-4-imidazolecarboxamide (R01127, EC 3.5.4.10). Catalysed by phosphoribosylaminoimidazolecarboxamide formyltransferase / IMP cyclohydrolase: purH.

Reaction sequence 4:
1) beta-D-Glucose 6-phosphate <=> D-Glucono-1,5-lactone 6-phosphate. beta-D-Glucose 6-phosphate + NADP+ <=> D-Glucono-1,5-lactone 6-phosphate + NADPH + H+ (R02736, EC 1.1.1.363, 1.1.1.49). Catalysed by glucose-6-phosphate 1-dehydrogenase: zwf (QJT80_03965), zwf (QJT80_15015). Alternatively: beta-D-Glucose 6-phosphate + NAD+ <=> D-Glucono-1,5-lactone 6-phosphate + NADH + H+ (R10907, EC 1.1.1.363). Catalysed by glucose-6-phosphate 1-dehydrogenase: zwf.
2) D-Glucono-1,5-lactone 6-phosphate <=> 6-Phospho-D-gluconate. D-Glucono-1,5-lactone 6-phosphate + H2O <=> 6-Phospho-D-gluconate (R02035, EC 3.1.1.31). Catalysed by 6-phosphogluconolactonase: pgl (QJT80_09615).
3) 6-Phospho-D-gluconate <=> D-Ribulose 5-phosphate. 6-Phospho-D-gluconate + NADP+ <=> D-Ribulose 5-phosphate + CO2 + NADPH + H+ (R01528, EC 1.1.1.44). Catalysed by 6-phosphogluconate dehydrogenase: gnd (QJT80_11985). Alternatively: 6-Phospho-D-gluconate + NAD+ <=> D-Ribulose 5-phosphate + CO2 + NADH + H+ (R10221, EC 1.1.1.343). Catalysed by 6-phosphogluconate dehydrogenase: gnd.
4) D-Ribulose 5-phosphate <=> D-Xylulose 5-phosphate. Reaction R01529 (rpe), as in step 13 of reaction sequence 2.
5) From the product of step 3: D-Ribulose 5-phosphate <=> D-Ribose 5-phosphate. Reaction R01056 (rpiA), as in step 12 of reaction sequence 2.
6) D-Ribose 5-phosphate + D-Xylulose 5-phosphate <=> Sedoheptulose 7-phosphate + D-Glyceraldehyde 3-phosphate. Reaction R01641 (tkt), as in step 11 of reaction sequence 2.
7) Sedoheptulose 7-phosphate + D-Glyceraldehyde 3-phosphate <=> D-Erythrose 4-phosphate + D-Fructose 6-phosphate. Reaction R08575 (fsa), as in step 9 of reaction sequence 2.
8) D-Erythrose 4-phosphate + D-Xylulose 5-phosphate <=> D-Fructose 6-phosphate + D-Glyceraldehyde 3-phosphate. Reaction R01067 (tkt), as in step 7 of reaction sequence 2.
9) D-Fructose 6-phosphate <=> alpha-D-Glucose 6-phosphate. alpha-D-Glucose 6-phosphate <=> D-Fructose 6-phosphate (R13199, EC 5.3.1.9). Catalysed by glucose-6-phosphate isomerase: pgi (QJT80_02080).
10) alpha-D-Glucose 6-phosphate <=> beta-D-Glucose 6-phosphate (R02739, EC 5.1.3.15, 5.3.1.9). Catalysed by glucose-6-phosphate 1-epimerase: QJT80_08550; glucose-6-phosphate isomerase: pgi.

Reaction sequence 5:
1) Acetyl-CoA + Oxaloacetate <=> Citrate. Citrate + CoA <=> Acetyl-CoA + H2O + Oxaloacetate (R00351, EC 2.3.3.1, 2.3.3.5). Catalysed by citrate synthase: QJT80_06065; 2-methylcitrate synthase: prpC (QJT80_03430).
2) Citrate <=> Isocitrate. Citrate <=> cis-Aconitate + H2O (R01325, EC 4.2.1.3). Catalysed by aconitate hydratase 2 / 2-methylisocitrate dehydratase: acnB (QJT80_06070). Then: Isocitrate <=> cis-Aconitate + H2O (R01900, EC 4.2.1.3). Catalysed by aconitate hydratase 2 / 2-methylisocitrate dehydratase: acnB. Alternatively: Citrate <=> Isocitrate (R01324, EC 4.2.1.3). Catalysed by aconitate hydratase 2 / 2-methylisocitrate dehydratase: acnB.
3) Isocitrate <=> 2-Oxoglutarate. Isocitrate + NADP+ <=> Oxalosuccinate + NADPH + H+ (R01899, EC 1.1.1.42). Catalysed by isocitrate dehydrogenase: icd (QJT80_05910), QJT80_07550. Then: Oxalosuccinate <=> 2-Oxoglutarate + CO2 (R00268, EC 1.1.1.42). Catalysed by isocitrate dehydrogenase: icd, QJT80_07550. Alternatively: Isocitrate + NADP+ <=> 2-Oxoglutarate + CO2 + NADPH + H+ (R00267, EC 1.1.1.42). Catalysed by isocitrate dehydrogenase: icd, QJT80_07550.
4) 2-Oxoglutarate + Enzyme N6-(lipoyl)lysine => [Dihydrolipoyllysine-residue succinyltransferase] S-succinyldihydrolipoyllysine. 2-Oxoglutarate + Thiamin diphosphate <=> 3-Carboxy-1-hydroxypropyl-ThPP + CO2 (R00621, EC 1.2.4.2). Catalysed by 2-oxoglutarate dehydrogenase E1 component: QJT80_04075, QJT80_05795. Then: 3-Carboxy-1-hydroxypropyl-ThPP + Enzyme N6-(lipoyl)lysine <=> [Dihydrolipoyllysine-residue succinyltransferase] S-succinyldihydrolipoyllysine + Thiamin diphosphate (R03316, EC 1.2.4.2). Catalysed by 2-oxoglutarate dehydrogenase E1 component: QJT80_04075, QJT80_05795. Alternatively: 2-Oxoglutarate + Enzyme N6-(lipoyl)lysine <=> [Dihydrolipoyllysine-residue succinyltransferase] S-succinyldihydrolipoyllysine + CO2 (R01700, EC 1.2.4.2). Catalysed by 2-oxoglutarate dehydrogenase E1 component: QJT80_04075, QJT80_05795.
5) [Dihydrolipoyllysine-residue succinyltransferase] S-succinyldihydrolipoyllysine => Succinyl-CoA + Enzyme N6-(dihydrolipoyl)lysine. Succinyl-CoA + Enzyme N6-(dihydrolipoyl)lysine <=> CoA + [Dihydrolipoyllysine-residue succinyltransferase] S-succinyldihydrolipoyllysine (R02570, EC 2.3.1.61). Catalysed by 2-oxoglutarate dehydrogenase E2 component (dihydrolipoamide succinyltransferase): odhB (QJT80_06045).
6) Enzyme N6-(dihydrolipoyl)lysine <=> Enzyme N6-(lipoyl)lysine. Enzyme N6-(dihydrolipoyl)lysine + NAD+ <=> Enzyme N6-(lipoyl)lysine + NADH + H+ (R07618, EC 1.8.1.4). Catalysed by dihydrolipoyl dehydrogenase: lpdA (QJT80_06050), lpdA (QJT80_10910).
7) Succinyl-CoA <=> Succinate. ATP + Succinate + CoA <=> ADP + Orthophosphate + Succinyl-CoA (R00405, EC 6.2.1.5). Catalysed by succinyl-CoA synthetase alpha subunit: sucD (QJT80_06060); succinyl-CoA synthetase beta subunit: sucC (QJT80_06055).
8) Succinate <=> Fumarate. Quinone + Succinate <=> Hydroquinone + Fumarate (R02164, EC 1.3.5.1). Catalysed by succinate dehydrogenase flavoprotein subunit: sdhA (QJT80_05775); succinate dehydrogenase iron-sulfur subunit: QJT80_05770; succinate dehydrogenase cytochrome b subunit: sdhC (QJT80_05785); succinate dehydrogenase membrane anchor subunit: sdhD (QJT80_05780), sdhD (QJT80_05865).
9) Fumarate <=> (S)-Malate. (S)-Malate <=> Fumarate + H2O (R01082, EC 4.2.1.2). Catalysed by fumarate hydratase, class I: QJT80_10855.
10) (S)-Malate <=> Oxaloacetate. (S)-Malate + Quinone <=> Oxaloacetate + Hydroquinone (R00361, EC 1.1.5.4). Catalysed by malate dehydrogenase (quinone): mqo (QJT80_09700).

Reaction sequence 6:
1) Pyruvate <=> (S)-2-Acetolactate. (S)-2-Acetolactate + CO2 <=> 2 Pyruvate (R00226, EC 2.2.1.6). Catalysed by acetolactate synthase I/II/III large subunit: ilvB (QJT80_11070); acetolactate synthase I/III small subunit: ilvN (QJT80_11075).
2) (S)-2-Acetolactate <=> 3-Hydroxy-3-methyl-2-oxobutanoic acid (R05071, EC 1.1.1.86). Catalysed by ketol-acid reductoisomerase: ilvC (QJT80_11080).
3) 3-Hydroxy-3-methyl-2-oxobutanoic acid => (R)-2,3-Dihydroxy-3-methylbutanoate. (R)-2,3-Dihydroxy-3-methylbutanoate + NADP+ <=> 3-Hydroxy-3-methyl-2-oxobutanoic acid + NADPH + H+ (R04440, EC 1.1.1.86). Catalysed by ketol-acid reductoisomerase: ilvC.
Alternative to steps 2-3: (S)-2-Acetolactate => (R)-2,3-Dihydroxy-3-methylbutanoate. (R)-2,3-Dihydroxy-3-methylbutanoate + NADP+ <=> (S)-2-Acetolactate + NADPH + H+ (R04439, EC 1.1.1.86). Catalysed by ketol-acid reductoisomerase: ilvC.
4) (R)-2,3-Dihydroxy-3-methylbutanoate <=> 3-Methyl-2-oxobutanoic acid. (R)-2,3-Dihydroxy-3-methylbutanoate <=> 3-Methyl-2-oxobutanoic acid + H2O (R04441, EC 4.2.1.9). Catalysed by dihydroxy-acid dehydratase: ilvD (QJT80_00545).
5) 3-Methyl-2-oxobutanoic acid <=> L-Valine. L-Valine + 2-Oxoglutarate <=> 3-Methyl-2-oxobutanoic acid + L-Glutamate (R01214, EC 2.6.1.42). Catalysed by branched-chain amino acid aminotransferase: QJT80_01400, ilvE (QJT80_06510).
6) New starting compound: 2-Oxobutanoate <=> (S)-2-Aceto-2-hydroxybutanoate. Pyruvate + 2-Oxobutanoate <=> (S)-2-Aceto-2-hydroxybutanoate + CO2 (R08648, EC 2.2.1.6). Catalysed by acetolactate synthase I/II/III large subunit: ilvB; acetolactate synthase I/III small subunit: ilvN.
7) (S)-2-Aceto-2-hydroxybutanoate <=> (R)-3-Hydroxy-3-methyl-2-oxopentanoate (R05069, EC 1.1.1.86). Catalysed by ketol-acid reductoisomerase: ilvC.
8) (R)-3-Hydroxy-3-methyl-2-oxopentanoate => (R)-2,3-Dihydroxy-3-methylpentanoate. (R)-2,3-Dihydroxy-3-methylpentanoate + NADP+ <=> (R)-3-Hydroxy-3-methyl-2-oxopentanoate + NADPH + H+ (R05068, EC 1.1.1.86). Catalysed by ketol-acid reductoisomerase: ilvC.
9) (R)-2,3-Dihydroxy-3-methylpentanoate <=> (S)-3-Methyl-2-oxopentanoic acid. (R)-2,3-Dihydroxy-3-methylpentanoate <=> (S)-3-Methyl-2-oxopentanoic acid + H2O (R05070, EC 4.2.1.9). Catalysed by dihydroxy-acid dehydratase: ilvD.
10) (S)-3-Methyl-2-oxopentanoic acid <=> L-Isoleucine. L-Isoleucine + 2-Oxoglutarate <=> (S)-3-Methyl-2-oxopentanoic acid + L-Glutamate (R02199, EC 2.6.1.42). Catalysed by branched-chain amino acid aminotransferase: QJT80_01400, ilvE.

Reaction sequence 7:
1) L-Glutamate <=> L-Glutamyl-tRNA(Glu). tRNA(Glu) + L-Glutamate + ATP <=> L-Glutamyl-tRNA(Glu) + Diphosphate + AMP (R05578, EC 6.1.1.17). Catalysed by glutamyl-tRNA synthetase: gltX (QJT80_08840).
2) L-Glutamyl-tRNA(Glu) <=> (S)-4-Amino-5-oxopentanoate. L-Glutamyl-tRNA(Glu) + NADPH + H+ <=> (S)-4-Amino-5-oxopentanoate + tRNA(Glu) + NADP+ (R04109, EC 1.2.1.70). Catalysed by glutamyl-tRNA reductase: hemA (QJT80_12625).
3) (S)-4-Amino-5-oxopentanoate <=> 5-Aminolevulinate. 5-Aminolevulinate <=> (S)-4-Amino-5-oxopentanoate (R02272, EC 5.4.3.8). Catalysed by glutamate-1-semialdehyde 2,1-aminomutase: hemL (QJT80_02090).
4) 5-Aminolevulinate <=> Porphobilinogen. 2 5-Aminolevulinate <=> Porphobilinogen + 2 H2O (R00036, EC 4.2.1.24). Catalysed by porphobilinogen synthase: hemB (QJT80_05290).
5) Porphobilinogen <=> Hydroxymethylbilane. 4 Porphobilinogen + H2O <=> Hydroxymethylbilane + 4 Ammonia (R00084, EC 2.5.1.61). Catalysed by hydroxymethylbilane synthase: hemC (QJT80_14465).
6) Hydroxymethylbilane <=> Uroporphyrinogen III. Hydroxymethylbilane <=> Uroporphyrinogen III + H2O (R03165, EC 4.2.1.75). Catalysed by uroporphyrinogen-III synthase: QJT80_14460.
7) Uroporphyrinogen III <=> Coproporphyrinogen III. Uroporphyrinogen III <=> Coproporphyrinogen III + 4 CO2 (R03197, EC 4.1.1.37). Catalysed by uroporphyrinogen decarboxylase: hemE (QJT80_11690).
8) Coproporphyrinogen III <=> Protoporphyrinogen IX. Coproporphyrinogen III + Oxygen <=> Protoporphyrinogen IX + 2 CO2 + 2 H2O (R03220, EC 1.3.3.3). Catalysed by coproporphyrinogen III oxidase: hemF (QJT80_12850). Alternatively: Coproporphyrinogen III + 2 S-Adenosyl-L-methionine <=> Protoporphyrinogen IX + 2 CO2 + 2 L-Methionine + 2 5'-Deoxyadenosine (R06895, EC 1.3.98.3). Catalysed by oxygen-independent coproporphyrinogen III oxidase: hemN (QJT80_09170).
9) Protoporphyrinogen IX <=> Protoporphyrin. Protoporphyrinogen IX + 3 Acceptor <=> Protoporphyrin + 3 Reduced acceptor (R12605, EC 1.3.99.-). Catalysed by protoporphyrinogen IX oxidase: hemJ (QJT80_12325).
10) Protoporphyrin <=> Heme. Protoporphyrin + Fe2+ <=> Heme + 2 H+ (R00310, EC 4.98.1.1). Catalysed by protoporphyrin/coproporphyrin ferrochelatase: hemH (QJT80_04680).

Reaction sequence 8:
1) 5-Phospho-alpha-D-ribose 1-diphosphate <=> 1-(5-Phospho-D-ribosyl)-ATP. 1-(5-Phospho-D-ribosyl)-ATP + Diphosphate <=> ATP + 5-Phospho-alpha-D-ribose 1-diphosphate (R01071, EC 2.4.2.17). Catalysed by ATP phosphoribosyltransferase: hisG (QJT80_06355); ATP phosphoribosyltransferase regulatory subunit: QJT80_06470.
2) 1-(5-Phospho-D-ribosyl)-ATP <=> Phosphoribosyl-AMP. 1-(5-Phospho-D-ribosyl)-ATP + H2O <=> Phosphoribosyl-AMP + Diphosphate (R04035, EC 3.6.1.31). Catalysed by phosphoribosyl-ATP pyrophosphohydrolase: QJT80_00125.
3) Phosphoribosyl-AMP <=> 5-(5-Phospho-D-ribosylaminoformimino)-1-(5-phosphoribosyl)-imidazole-4-carboxamide. Phosphoribosyl-AMP + H2O <=> 5-(5-Phospho-D-ribosylaminoformimino)-1-(5-phosphoribosyl)-imidazole-4-carboxamide (R04037, EC 3.5.4.19). Catalysed by phosphoribosyl-AMP cyclohydrolase: hisI (QJT80_00940).
4) 5-(5-Phospho-D-ribosylaminoformimino)-1-(5-phosphoribosyl)-imidazole-4-carboxamide <=> N-(5'-Phospho-D-1'-ribulosylformimino)-5-amino-1-(5''-phospho-D-ribosyl)-4-imidazolecarboxamide (R04640, EC 5.3.1.16). Catalysed by phosphoribosylformimino-5-aminoimidazole carboxamide ribotide isomerase: hisA (QJT80_14550).
5) N-(5'-Phospho-D-1'-ribulosylformimino)-5-amino-1-(5''-phospho-D-ribosyl)-4-imidazolecarboxamide <=> D-erythro-1-(Imidazol-4-yl)glycerol 3-phosphate. N-(5'-Phospho-D-1'-ribulosylformimino)-5-amino-1-(5''-phospho-D-ribosyl)-4-imidazolecarboxamide + L-Glutamine <=> D-erythro-1-(Imidazol-4-yl)glycerol 3-phosphate + 1-(5'-Phosphoribosyl)-5-amino-4-imidazolecarboxamide + L-Glutamate (R04558, EC 4.3.2.10). Catalysed by imidazole glycerol-phosphate synthase subunit HisF: hisF (QJT80_00110); imidazole glycerol-phosphate synthase subunit HisH: hisH (QJT80_02980).
6) D-erythro-1-(Imidazol-4-yl)glycerol 3-phosphate <=> 3-(Imidazol-4-yl)-2-oxopropyl phosphate. D-erythro-1-(Imidazol-4-yl)glycerol 3-phosphate <=> 3-(Imidazol-4-yl)-2-oxopropyl phosphate + H2O (R03457, EC 4.2.1.19). Catalysed by imidazoleglycerol-phosphate dehydratase: hisB (QJT80_02975).
7) 3-(Imidazol-4-yl)-2-oxopropyl phosphate <=> L-Histidinol phosphate. L-Histidinol phosphate + 2-Oxoglutarate <=> 3-(Imidazol-4-yl)-2-oxopropyl phosphate + L-Glutamate (R03243, EC 2.6.1.9). Catalysed by histidinol-phosphate aminotransferase: hisC (QJT80_03140), hisC (QJT80_11615).
8) L-Histidinol phosphate <=> L-Histidinol. L-Histidinol phosphate + H2O <=> L-Histidinol + Orthophosphate (R03013, EC 3.1.3.15). Catalysed by histidinol-phosphatase: QJT80_00275; histidinol-phosphatase: QJT80_12315.
9) L-Histidinol <=> L-Histidinal. L-Histidinol + NAD+ <=> L-Histidinal + NADH + H+ (R03012, EC 1.1.1.23). Catalysed by histidinol dehydrogenase: hisD (QJT80_06345).
10) L-Histidinal <=> L-Histidine. L-Histidinal + H2O + NAD+ <=> L-Histidine + NADH + H+ (R01163, EC 1.1.1.23). Catalysed by histidinol dehydrogenase: hisD.

Reaction sequence 9:
1) UDP-N-acetyl-alpha-D-glucosamine <=> UDP-3-O-(3-hydroxytetradecanoyl)-N-acetylglucosamine. (3R)-3-Hydroxytetradecanoyl-[acyl-carrier protein] + UDP-N-acetyl-alpha-D-glucosamine <=> Acyl-carrier protein + UDP-3-O-(3-hydroxytetradecanoyl)-N-acetylglucosamine (R04567, EC 2.3.1.129). Catalysed by UDP-N-acetylglucosamine acyltransferase: lpxA (QJT80_06295).
2) UDP-3-O-(3-hydroxytetradecanoyl)-N-acetylglucosamine <=> UDP-3-O-(3-hydroxytetradecanoyl)-D-glucosamine. UDP-3-O-(3-hydroxytetradecanoyl)-N-acetylglucosamine + H2O <=> UDP-3-O-(3-hydroxytetradecanoyl)-D-glucosamine + Acetate (R04587, EC 3.5.1.108). Catalysed by UDP-3-O-[3-hydroxymyristoyl] N-acetylglucosamine deacetylase: lpxC (QJT80_01635).

Name of this pathway: Metabolic pathways - Candidatus Thiocaldithrix dubininis
KEGG pathway tdu01100
Class: Pathway map
